Lipopolysaccharide Biosynthesis / Recycling in Pseudoalteromonas translucida KMM 520
Subsystem of KBase model GCF_001465295.1, a genome-scale metabolic model of Pseudoalteromonas translucida KMM 520. It holds 10 reactions.
The model file names no subsystems; reactions are grouped by the subsystem or pathway that their identifiers have in BiGG, VMH, KEGG or MetaCyc, so a group may be only a fragment of its pathway.

1. LPS heptose kinase I (LPS core synthesis)
   ATP + heptosyl-heptosyl-kdo2-lipidA -> ADP + 4 H+ + phospho-heptosyl-heptosyl-kdo2-lipidA  (cytosol)

2. heptosyltransferase III (LPS core synthesis)
   ADP-L-glycero-D-manno-heptose + phospho-heptosyl-heptosyl-kdo2-lipidA -> ADP + heptosyl-phospho-heptosyl-heptosyl-kdo2-lipidA  (cytosol)

3. LPS heptose kinase II (LPS core synthesis)
   ATP + heptosyl-phospho-heptosyl-heptosyl-kdo2-lipidA -> ADP + H+ + phospho-heptosyl-phospho-heptosyl-heptosyl-kdo2-lipidA  (cytosol)

4. 3-deoxy-D-manno-octulosonic acid transferase III (LPS core biosynthesis)
   CMP-KDO + phospho-heptosyl-phospho-heptosyl-heptosyl-kdo2-lipidA -> CMP + H+ + kdo-phospho-heptosyl-phospho-heptosyl-heptosyl-kdo2-lipidA  (cytosol)

5. rhamnosyltransferase I (LPS core biosynthesis)
   4 H+ + dTDP-rhamnose + kdo-phospho-heptosyl-phospho-heptosyl-heptosyl-kdo2-lipidA -> dTDP + inner core oligosaccharide lipid A  (cytosol)

6. glucosyltransferase I (LPS core synthesis)
   UDP-glucose + inner core oligosaccharide lipid A -> UDP + 4 H+ + glucosyl-inner core oligosaccharide lipid A  (cytosol)

7. galactosyltransferase I (LPS core synthesis)
   UDP-glucose + glucosyl-inner core oligosaccharide lipid A -> UDP + galactosyl-glucosyl-inner core oligosaccharide lipid A  (cytosol)

8. glucosyltransferase II (LPS core synthesis)
   UDP-glucose + galactosyl-glucosyl-inner core oligosaccharide lipid A -> UDP + glucosyl-galactosyl-glucosyl-inner core oligosaccharide lipid A  (cytosol)

9. glucosyltransferase III (LPS core synthesis)
   UDP-glucose + glucosyl-galactosyl-glucosyl-inner core oligosaccharide lipid A -> UDP + glucosyl-glucosyl-galactosyl-glucosyl-inner core oligosaccharide lipid A  (cytosol)

10. heptosyltransferase IV (LPS core synthesis)
   ADP-L-glycero-D-manno-heptose + glucosyl-glucosyl-galactosyl-glucosyl-inner core oligosaccharide lipid A -> ADP + core oligosaccharide lipid A  (cytosol)